Cardiolipin Biosynthesis CL(18:0/20:2(11Z,14Z)/14:0/18:4(6Z,9Z,12Z,15Z)) (SMP0650894)

Organism: Rattus norvegicus
Category: Metabolite Pathway / Metabolic
Propagated by homology from SMP0212987

Description:
Cardiolipin (CL) is an important component of the inner mitochondrial membrane where it constitutes about 20% of the total lipid composition. It is essential for the optimal function of numerous enzymes that are involved in mitochondrial energy metabolism (Wikipedia). Cardiolipin biosynthesis occurs mainly in the mitochondria, but there also exists an alternative synthesis route for CDP-diacylglycerol that takes place in the endoplasmic reticulum. This second route may supplement this pathway. All membrane-localized enzymes are coloured dark green in the image. First, dihydroxyacetone phosphate (or glycerone phosphate) from glycolysis is used by the cytosolic enzyme glycerol-3-phosphate dehydrogenase [NAD(+)] to synthesize sn-glycerol 3-phosphate. Second, the mitochondrial outer membrane enzyme glycerol-3-phosphate acyltransferase esterifies an acyl-group to the sn-1 position of sn-glycerol 3-phosphate to form 1-acyl-sn-glycerol 3-phosphate (lysophosphatidic acid or LPA). Third, the enzyme 1-acyl-sn-glycerol-3-phosphate acyltransferase converts LPA into phosphatidic acid (PA or 1,2-diacyl-sn-glycerol 3-phosphate) by esterifying an acyl-group to the sn-2 position of the glycerol backbone. PA is then transferred to the inner mitochondrial membrane to continue cardiolipin synthesis. Fourth, magnesium-dependent phosphatidate cytidylyltransferase catalyzes the conversion of PA into CDP-diacylglycerol. Fifth, CDP-diacylglycerol--glycerol-3-phosphate 3-phosphatidyltransferase synthesizes phosphatidylglycerophosphate (PGP). Sixth, phosphatidylglycerophosphatase and protein-tyrosine phosphatase dephosphorylates PGP to form phosphatidylglycerol (PG). Last, cardiolipin synthase catalyzes the synthesis of cardiolipin by transferring a phosphatidyl group from a second CDP-diacylglycerol to PG. It requires a divalent metal cation cofactor.

References:
PMID 15057822, PMID 22673903, PMID 15489334, PMID 15632090